Cardiolipin Biosynthesis CL(13:0/15:0/a-15:0/a-21:0) (SMP0304036)

Organism: Mus musculus
Category: Metabolite Pathway / Metabolic

Description
Cardiolipin (CL) is an important component of the inner mitochondrial membrane where it constitutes about 20% of the total lipid composition. It is essential for the optimal function of numerous enzymes that are involved in mitochondrial energy metabolism (Wikipedia). Cardiolipin biosynthesis occurs mainly in the mitochondria, but there also exists an alternative synthesis route for CDP-diacylglycerol that takes place in the endoplasmic reticulum. This second route may supplement this pathway. All membrane-localized enzymes are coloured dark green in the image. First, dihydroxyacetone phosphate (or glycerone phosphate) from glycolysis is used by the cytosolic enzyme glycerol-3-phosphate dehydrogenase [NAD(+)] to synthesize sn-glycerol 3-phosphate. Second, the mitochondrial outer membrane enzyme glycerol-3-phosphate acyltransferase esterifies an acyl-group to the sn-1 position of sn-glycerol 3-phosphate to form 1-acyl-sn-glycerol 3-phosphate (lysophosphatidic acid or LPA). Third, the enzyme 1-acyl-sn-glycerol-3-phosphate acyltransferase converts LPA into phosphatidic acid (PA or 1,2-diacyl-sn-glycerol 3-phosphate) by esterifying an acyl-group to the sn-2 position of the glycerol backbone. PA is then transferred to the inner mitochondrial membrane to continue cardiolipin synthesis. Fourth, magnesium-dependent phosphatidate cytidylyltransferase catalyzes the conversion of PA into CDP-diacylglycerol. Fifth, CDP-diacylglycerol--glycerol-3-phosphate 3-phosphatidyltransferase synthesizes phosphatidylglycerophosphate (PGP). Sixth, phosphatidylglycerophosphatase and protein-tyrosine phosphatase dephosphorylates PGP to form phosphatidylglycerol (PG). Last, cardiolipin synthase catalyzes the synthesis of cardiolipin by transferring a phosphatidyl group from a second CDP-diacylglycerol to PG. It requires a divalent metal cation cofactor.

References
PMID 3027100, PMID 3755721, PMID 3015943, PMID 1721057, PMID 16682971, PMID 16141072